Glutathione metabolism in Fusobacterium periodonticum
Subsystem of 860.19 (emmamglass/PATHGENN), a genome-scale metabolic model of Fusobacterium periodonticum. It holds 7 reactions and 7 genes.
The model file names no subsystems; reactions are grouped by the subsystem or pathway that their identifiers have in BiGG, VMH, KEGG or MetaCyc, so a group may be only a fragment of its pathway.
Gene identifiers with a prefix, such as fpei:C4N17_05525, appear to be sequence matches in KEGG and can belong to other species.

1. (5-Glutamyl)-peptide:amino-acid 5-glutamyltransferase (rxn11997_c), EC 2.3.2.2
   R-S-Glutathione + H2O ⇌ R-S-Cysteinylglycine + L-Glutamate  (cytosol)
   Genes: fpei:C4N17_05525

2. Glutathione Gamma-Glutamylaminopeptidase (rxn33431_c), EC 2.3.2.2, 3.4.19.13
   H2O + GSH ⇌ L-Glutamate + Cys-Gly  (cytosol)
   Genes: fpei:C4N17_05525

3. L-cysteinylglycine dipeptidase (rxn32991_c), EC 3.4.11.1, 3.4.11.2, 3.4.11.23
   Cys-Gly + H2O ⇌ L-Cysteine + Glycine  (cytosol)
   Genes: fpei:C4N17_04075 or fpei:C4N17_11245 or fpei:C4N17_09295

4. Cytosol Aminopeptidase (rxn31689_c), EC 3.4.11.1, 3.4.11.2, 3.4.11.23
   R-S-Cysteinylglycine + H2O ⇌ R-S-Alanine + Glycine  (cytosol)
   Genes: fpei:C4N17_04075 or fpei:C4N17_11245 or fpei:C4N17_09295

5. Glutathione:L-Amino-Acid 5-Glutamyltransferase (rxn05952_c), EC 2.3.2.2
   L-Amino acid + GSH ⇌ (5-L-Glutamyl)-L-amino acid + Cys-Gly  (cytosol)
   Genes: fpei:C4N17_05525

6. GLUTATHIONE PEROXIDASE 6 (rxn33349_c), EC 1.11.1.9
   H2O2 + 2 GSH → 2 H2O + Oxidized glutathione  (cytosol)
   Genes: fpei:C4N17_02065 or oih:OB0570

7. Glutathione Reductase (Nadph) (rxn32133_c), EC 1.6.4.2, 1.8.1.7
   NADPH + H+ + Oxidized glutathione ⇌ NADP + 2 GSH  (cytosol)
   Genes: llm:llmg_2331

Genes: fpei:C4N17_04075, fpei:C4N17_11245, fpei:C4N17_09295, fpei:C4N17_02065, oih:OB0570, llm:llmg_2331, fpei:C4N17_05525